SRR9220488.asm1 (Gibbons-Lab/2021_microbiome_course_data): Tyrosine, Tryptophan, and Phenylalanine Metabolism
Organism: an organism or community that the file does not name
25 reactions and 53 genes.
The model file names no subsystems; reactions are grouped by the subsystem or pathway that their identifiers have in BiGG, VMH, KEGG or MetaCyc, so a group may be only a fragment of its pathway.

1. Aldehyde dehydrogenase  indole 3 acetaldehyde  NADP, EC 1.2.1.5
   H2O + Indole 3 acetaldehyde + NADP+ => 2 H+ + Indole 3 acetate + NADPH  (cytosol)
   Genes: k141_423_2 or k141_633_5

2. 3-deoxy-D-arabino-heptulosonate 7-phosphate synthetase, EC 2.5.1.54
   D-Erythrose 4-phosphate + H2O + Phosphoenolpyruvate => 2-Dehydro-3-deoxy-D-arabino-heptonate 7-phosphate + Phosphate  (cytosol)
   Genes: k141_212_1 or k141_218_32 or k141_27_8 or k141_381_11

3. 3-dehydroquinate synthase, EC 4.2.3.4
   2-Dehydro-3-deoxy-D-arabino-heptonate 7-phosphate => 3-Dehydroquinate + Phosphate  (cytosol)
   Genes: k141_230_46 or k141_393_25 or k141_81_7

4. 3-dehydroquinate dehydratase, irreversible, EC 4.2.1.10
   3-Dehydroquinate => 3-Dehydroshikimate + H2O  (cytosol)
   Genes: k141_27_1 or k141_320_22 or k141_381_22 or k141_393_25

5. Shikimate dehydrogenase, EC 1.1.1.25, 1.1.1.282
   3-Dehydroshikimate + H+ + NADPH <=> NADP+ + Shikimate  (cytosol)
   Genes: k141_381_23 or k141_386_3 or k141_393_25 or k141_583_14

6. Shikimate kinase, EC 2.7.1.71
   ATP + Shikimate => ADP + H+ + Shikimate 5-phosphate  (cytosol)
   Genes: k141_230_47 or k141_393_25 or k141_552_5 or k141_754_11 or k141_81_7

7. 3-phosphoshikimate 1-carboxyvinyltransferase, EC 2.5.1.19
   Phosphoenolpyruvate + Shikimate 5-phosphate <=> 5-O-(1-Carboxyvinyl)-3-phosphoshikimate + Phosphate  (cytosol)
   Genes: k141_393_25

8. Chorismate synthase, EC 4.2.3.5
   5-O-(1-Carboxyvinyl)-3-phosphoshikimate => Chorismate + Phosphate  (cytosol)
   Genes: k141_406_77 or k141_583_18

9. Anthranilate synthase, EC 4.1.3.27
   Chorismate + L-Glutamine => Anthranilate + L-Glutamate + H+ + Pyruvate  (cytosol)
   Genes: k141_213_22 or k141_230_23 or k141_554_88 or k141_615_10 or k141_615_11 or (k141_213_21 and k141_615_10) or (k141_213_22 and k141_230_23) or (k141_230_23 and k141_554_88) or (k141_615_10 and k141_615_11)

10. Anthranilate phosphoribosyltransferase, EC 2.4.2.18
   Anthranilate + 5-Phospho-alpha-D-ribose 1-diphosphate => Diphosphate + N-(5-Phospho-D-ribosyl)anthranilate  (cytosol)
   Genes: k141_213_20 or k141_213_22 or k141_615_11

11. Phosphoribosylanthranilate isomerase (irreversible), EC 5.3.1.24
   N-(5-Phospho-D-ribosyl)anthranilate => 1-(2-Carboxyphenylamino)-1-deoxy-D-ribulose 5-phosphate  (cytosol)
   Genes: k141_213_18 or k141_615_12 or k141_83_124

12. Indole-3-glycerol-phosphate synthase, EC 4.1.1.48
   1-(2-Carboxyphenylamino)-1-deoxy-D-ribulose 5-phosphate + H+ => C'-(3-Indolyl)-glycerol 3-phosphate + CO2 + H2O  (cytosol)
   Genes: k141_213_19 or k141_230_23 or k141_615_12

13. Tryptophan synthase (indoleglycerol phosphate), EC 4.2.1.20
   C'-(3-Indolyl)-glycerol 3-phosphate + L-Serine => Glyceraldehyde 3-phosphate + H2O + L-Tryptophan  (cytosol)
   Genes: k141_615_13 or k141_615_14 or (k141_213_17 and k141_213_23) or (k141_213_17 and k141_615_13) or (k141_392_23 and k141_615_14) or (k141_615_13 and k141_615_14) or (k141_213_17 and k141_213_23 and k141_392_23)

14. Tryptophanase (L-tryptophan), EC 4.1.99.1
   H2O + L-Tryptophan <=> Indole + Ammonium + Pyruvate  (cytosol)
   Genes: k141_299_51

15. Tryptophan synthase (indole), EC 4.2.1.122, 4.2.1.20
   Indole + L-Serine => H2O + L-Tryptophan  (cytosol)
   Genes: k141_213_23 or k141_392_23 or k141_615_13 or (k141_213_17 and k141_615_13) or (k141_615_13 and k141_615_14)

16. Tryptophan synthase (indoleglycerol phosphate), EC 4.1.2.8, 4.2.1.20
   C'-(3-Indolyl)-glycerol 3-phosphate => Glyceraldehyde 3-phosphate + Indole  (cytosol)
   Genes: k141_213_17 or k141_615_13 or k141_615_14 or (k141_213_17 and k141_615_13) or (k141_615_13 and k141_615_14)

17. Phenylalanine transaminase, EC 2.6.1.1, 2.6.1.5, 2.6.1.57, 2.6.1.9
   2-Oxoglutarate + L-Phenylalanine <=> L-Glutamate + Phenylpyruvate  (cytosol)
   Genes: k141_218_31 or k141_322_7 or k141_374_4 or k141_381_93 or k141_393_5 or k141_406_37 or k141_409_85 or k141_516_9 or k141_535_2 or k141_591_79 or k141_83_121 or (k141_150_5 and k141_83_121)

18. Tyrosine transaminase, EC 2.6.1.1, 2.6.1.5, 2.6.1.57, 2.6.1.9
   2-Oxoglutarate + L-Tyrosine <=> 3-(4-Hydroxyphenyl)pyruvate + L-Glutamate  (cytosol)
   Genes: k141_218_31 or k141_322_7 or k141_374_4 or k141_381_93 or k141_393_5 or k141_406_37 or k141_409_85 or k141_516_9 or k141_535_2 or k141_591_79 or k141_83_121 or (k141_150_5 and k141_83_121)

19. Tyrosine transaminase  irreversible, EC 2.6.1.1, 2.6.1.5, 2.6.1.57, 2.6.1.9
   3-(4-Hydroxyphenyl)pyruvate + L-Glutamate => 2-Oxoglutarate + L-Tyrosine  (cytosol)
   Genes: k141_374_4 or k141_409_85 or k141_516_9

20. Chorismate mutase, EC 5.4.99.5
   Chorismate => Prephenate  (cytosol)
   Genes: k141_218_30 or k141_218_32 or k141_27_6 or k141_27_7

21. Prephenate dehydrogenase, EC 1.3.1.12
   NAD+ + Prephenate => 3-(4-Hydroxyphenyl)pyruvate + CO2 + NADH  (cytosol)
   Genes: k141_27_7

22. Prephenate dehydratase, EC 4.2.1.51, 4.2.1.91
   H+ + Prephenate => CO2 + H2O + Phenylpyruvate  (cytosol)
   Genes: k141_218_30 or k141_27_6

23. Quinate dehydrogenase, EC 1.1.1.24, 1.1.1.282
   NAD+ + Quinate => 3-Dehydroquinate + H+ + NADH  (cytosol)
   Genes: k141_381_23

24. Quinate dehydrogenase (NADP)
   NADP+ + Quinate => 3-Dehydroquinate + H+ + NADPH  (cytosol)
   Genes: k141_381_23

25. Phospho-L-tyrosine phosphatase (periplasmic)
   H2O + Phosphotyrosine => Phosphate + L-Tyrosine  (periplasm)
   Genes: k141_409_83